bin_041 (David-Lee86/min-com-choc): Reactions with no subsystem (part 7 of 7)
Organism: an organism or community that the file does not name
1145 reactions and 1294 genes.

- cyanophycin primer + L-aspartate + ATP → cyanophycin primer-L-aspartate + ADP + phosphate + H+ in the cytosol. RXN-13439, encoded by bin_041_contig895_2_391_+.
- L-aspartate → D-aspartate in the cytosol. L-Aspartate racemase, encoded by (bin_041_contig1113_3846_4052_+) or (bin_041_contig1113_4195_4530_+).
- uridine 2'3'-cyclic monophosphate + H2O → H+ + uridine 2'-monophosphate in the cytosol. 2',3'-cyclic-nucleotide 3'-phosphodiesterase, encoded by bin_041_contig923_34_402_+.
- angiotensin-2 + H2O → angiotensin-3 + L-aspartate in the cytosol. RXN-21987, encoded by bin_041_contig667_2953_3099_-.
- 4-methylsalicylate + dioxygen + NADH + 2 H+ → 4-methylcatechol + CO2 + H2O + NAD+ in the cytosol. 4-methylsalicylate hydroxylase, encoded by bin_041_contig29_3_674_+.
- NADP+ [extracellular] + H+ [extracellular] + 2 e- [cytosol] → NADPH [extracellular]. RXN-19772, no gene assigned.
- a 1-phosphatidyl-1D-myo-inositol 4,5-bisphosphate + H2O → a 1-phosphatidyl-1D-myo-inositol 4-phosphate + phosphate in the cytosol. IP3 phosphatase, encoded by (bin_041_contig1041_4228_4866_+) or (bin_041_contig925_3045_3233_-) or (bin_041_contig259_2603_2776_+) or (bin_041_contig925_2838_3032_-) or (bin_041_contig259_1797_2258_+) or (bin_041_contig259_2246_2455_+).
- a reduced 2[4Fe-4s] ferredoxin + NAD+ + H+ ⇌ an oxidized 2[4Fe-4s] ferredoxin + NADH in the cytosol. ferredoxin-NAD+ reductase, encoded by (bin_041_contig688_3697_4095_-) or (bin_041_contig688_2796_3230_-) or (bin_041_contig688_3257_3586_-).
- a 1-acyl-2-arachidonoyl-phosphatidylinositol + ATP → a 1-acyl-2-arachidonoyl-phosphatidylinositol 4-phosphate + ADP + H+ in the cytosol. RXN-20526, encoded by (bin_041_contig288_4029_4208_+) or (bin_041_contig288_1438_1857_+) or (bin_041_contig288_2119_2538_+) or (bin_041_contig288_2558_3106_+) or (bin_041_contig288_1863_2081_+) or (bin_041_contig288_3641_4021_+) or (bin_041_contig288_3075_3620_+).
- 2 an oxidized adrenodoxin + NADPH → 2 a reduced adrenodoxin + NADP+ + H+ in the cytosol. RXN-13685, encoded by (bin_041_contig688_3697_4095_-) or (bin_041_contig688_2796_3230_-) or (bin_041_contig688_3257_3586_-).
- an mRNA + H2O → 2 an mRNA fragment in the cytosol. Enterobacter ribonuclease, encoded by bin_041_contig299_2628_3458_-.
- an [RNA] containing cytidine-adenosine pair → an [RNA]-3'-cytidine-2',3'-cyclophosphate + a 5'-hydroxy-adenosine-3'-[RNA] in the cytosol. RXN-19939, no gene assigned.
- an [RNA]-3'-cytidine-2',3'-cyclophosphate + H2O → an [RNA]-3'-cytidine-3'-phosphate + H+ in the cytosol. RXN-19935, no gene assigned.
- an [RNA] containing cytidine-adenosine pair + H2O → an [RNA]-3'-cytidine-3'-phosphate + a 5'-hydroxy-adenosine-3'-[RNA] + H+ in the cytosol. RXN-19938, encoded by bin_041_contig299_2628_3458_-.
- an acyl-[acyl-carrier protein] + a 1-lysophosphatidylethanolamine ⇌ a soluble [acyl-carrier protein] + a phosphatidylethanolamine in the cytosol. acyl-[acyl-carrier protein]:O-(2-acyl-sn-glycero-3-phospho)-ethanolamine O-acyltransferase, encoded by (bin_041_contig662_202_354_+) or (bin_041_contig662_3_149_+).
- (3R)-3-isocyanylbutanoate + a soluble [acyl-carrier protein] + ATP → a (3R)-3-isocyanylbutanoyl-[acp] + AMP + diphosphate in the cytosol. medium-chain fatty acid-CoA ligase, encoded by (bin_041_contig72_2260_3339_-) or (bin_041_contig72_1106_2302_-).
- a (3R)-3-isocyanyl-fatty acid + a soluble [acyl-carrier protein] + ATP → a (3R)-3-isocyanyl-fatty acyl-[acp] + AMP + diphosphate in the cytosol. medium-chain fatty acid-CoA ligase, encoded by (bin_041_contig72_2260_3339_-) or (bin_041_contig72_1106_2302_-).
- a (2E)-unsaturated fatty acid + a soluble [acyl-carrier protein] + ATP → a (2E)-unsaturated fatty acyl-[acp] + AMP + diphosphate in the cytosol. medium-chain fatty acid-CoA ligase, encoded by (bin_041_contig72_2260_3339_-) or (bin_041_contig72_1106_2302_-).
- crotonate + a soluble [acyl-carrier protein] + ATP → a crotonyl-[acp] + AMP + diphosphate in the cytosol. medium-chain fatty acid-CoA ligase, encoded by (bin_041_contig72_2260_3339_-) or (bin_041_contig72_1106_2302_-).
- a long-chain fatty acid + a soluble [acyl-carrier protein] + ATP → a long-chain fatty acyl-[acyl-carrier protein] + AMP + diphosphate in the cytosol. acyl-ACP synthetase, encoded by (bin_041_contig662_202_354_+) or (bin_041_contig662_3_149_+).
- tetradecanoate + a soluble [acyl-carrier protein] + ATP → a myristoyl-[acp] + AMP + diphosphate in the cytosol. acyl-[acyl-carrier-protein] synthetase (n-C14:0), encoded by (bin_041_contig662_202_354_+) or (bin_041_contig662_3_149_+).
- palmitate + a soluble [acyl-carrier protein] + ATP → a palmitoyl-[acp] + AMP + diphosphate in the cytosol. acyl-[acyl-carrier-protein] synthetase  (n-C16:0), encoded by (bin_041_contig662_202_354_+) or (bin_041_contig662_3_149_+).
- an octanoyl-[acp] + [glycine cleavage system lipoyl-carrier protein]-L-lysine ⇌ a [glycine-cleavage complex H protein] N6-octanoyl-L-lysine + a soluble [acyl-carrier protein] + H+ in the cytosol. octanoyl:GcvH transferase, encoded by (bin_041_contig912_2411_2854_+) or (bin_041_contig1231_1136_1867_+) or (bin_041_contig912_2861_3124_+).
- a peptide with an N-terminal L-methionine + H2O → L-methionine + a peptide in the cytosol. L-methionine aminopeptidase, encoded by (bin_041_contig1118_3461_4384_+) or (bin_041_contig40_2092_2259_-) or (bin_041_contig40_991_1824_-).
- a 23S rRNA + H2O → 2 an rRNA fragment in the cytosol. RXN0-6526, encoded by bin_041_contig299_2628_3458_-.
- S-adenosyl-L-methionine + trans-aconitate → (E)-2-(methoxycarbonylmethyl)butenedioate + S-adenosyl-L-homocysteine in the cytosol. S-adenosyl-L-methionine:(E)-prop-1-ene-1,2,3-tricarboxylate, encoded by bin_041_contig508_3_176_+.
- S-adenosyl-L-methionine + (2R,3S)-3-isopropylmalate → (2S,3R)-3-hydroxy-2-isopropyl-4-methoxy-4-oxobutanoate + S-adenosyl-L-homocysteine in the cytosol. RXN3O-9965, encoded by bin_041_contig508_3_176_+.
- an oxidized CycA1 cytochrome [extracellular] + e- [cytosol] → a reduced CycA1 cytochrome [extracellular]. RXN-15831, no gene assigned.
- H2O + a small ubiquitin-like modifier (SUMO) propeptide → a mature small ubiquitin-like modifier (SUMO) peptide in the cytosol. Smt3-protein conjugate proteinase, encoded by bin_041_contig862_4013_4858_-.
- an MPP-processed mitochondrial protein + H2O → an octapeptide + a fully-processed mitochondrial protein in the cytosol. MIP, encoded by (bin_041_contig862_2276_3001_+) or (bin_041_contig862_1831_2136_+) or (bin_041_contig862_607_1023_+) or (bin_041_contig862_3036_3944_+).
- fucosterol + NADPH + H+ → clionasterol + NADP+ in the cytosol. RXN-22196, encoded by bin_041_contig45_3_908_-.
- chalinasterol ⇌ 24-methyldesmosterol in the cytosol. RXN-4222, no gene assigned.
- 24-methyldesmosterol + NADPH + H+ → 24-epi-campesterol + NADP+ in the cytosol. RXN-8353, no gene assigned.
- chalinasterol + NADPH + H+ → 24-epi-campesterol + NADP+ in the cytosol. RXN-22207, encoded by bin_041_contig45_3_908_-.
- 5-phospho-α-D-ribose 1,2-cyclic phosphate + H2O → H+ + α-D-ribose 1,5-bisphosphate in the cytosol. phosphoribosyl 1,2-cyclic phosphodiesterase, encoded by bin_041_contig505_2437_3024_-.
- S-adenosyl-L-methionine + a malonyl-[acp] → a malonyl-[acp] methyl ester + S-adenosyl-L-homocysteine in the cytosol. BioC, encoded by bin_041_contig652_1_294_-.
- an alkylated DNA + H2O → a DNA containing an apurinic/apyrimidinic site + an alkylated nucleobase in the cytosol. 3-methyladenine DNA glycosylase II, encoded by bin_041_contig1112_3782_4360_+.
- a DNA containing an apurinic/apyrimidinic site → a DNA with 3'-terminal unsaturated sugar + a 5'-phospho-[DNA] + H+ in the cytosol. AP endonuclease class I, encoded by (bin_041_contig105_1102_1641_-) or (bin_041_contig989_2797_3561_+) or (bin_041_contig547_1433_1960_-).
- a [DNA]-3'-hydroxyl + a 5'-phospho-[DNA] + ATP → a deoxyribonucleic acid + AMP + diphosphate in the cytosol. DNA joinase, encoded by (bin_041_contig440_2_448_+) or (bin_041_contig976_83_655_-).
- a 2'-deoxyribonucleoside 5'-triphosphate + a deoxyribonucleic acid → diphosphate + a deoxyribonucleic acid in the cytosol. DNA-directed DNA polymerase, encoded by (bin_041_contig1124_1234_1635_+) or (bin_041_contig1124_1010_1195_+) or (bin_041_contig1166_3_266_+) or (bin_041_contig356_300_737_-) or (bin_041_contig735_3278_3424_+) or (bin_041_contig808_3122_3346_+) or (bin_041_contig596_2693_2926_+) or (bin_041_contig1124_1694_1906_+) or (bin_041_contig204_241_786_+) or (bin_041_contig616_2546_3031_-) or (bin_041_contig808_3621_3764_+) or (bin_041_contig1030_506_643_+) or (bin_041_contig204_2_184_+) or (bin_041_contig380_85_561_+) or (bin_041_contig231_667_1023_-) or (bin_041_contig808_3761_4240_+) or (bin_041_contig662_3677_4246_+) or (bin_041_contig602_2_796_+) or (bin_041_contig1030_1613_1924_+) or (bin_041_contig590_3395_3940_-) or (bin_041_contig706_405_704_-) or (bin_041_contig918_3216_4037_+) or (bin_041_contig918_4055_4711_+) or (bin_041_contig1124_387_1004_+) or (bin_041_contig616_1802_2251_-) or (bin_041_contig231_1890_2339_-) or (bin_041_contig1230_2_241_+) or (bin_041_contig231_1498_1893_-) or (bin_041_contig1030_1450_1578_+) or (bin_041_contig17_2989_3429_-) or (bin_041_contig596_2355_2696_+) or (bin_041_contig808_3387_3605_+) or (bin_041_contig1030_195_440_+) or (bin_041_contig1030_781_1023_+) or (bin_041_contig231_2415_2717_-) or (bin_041_contig706_3_392_-) or (bin_041_contig735_3638_3982_+) or (bin_041_contig1030_1074_1418_+) or (bin_041_contig620_2912_4063_-) or (bin_041_contig17_3419_3877_-).
- a 2'-deoxyribonucleoside 5'-triphosphate + a deoxyribonucleic acid → a deoxyribonucleic acid + 2 phosphate in the cytosol. DNA-directed DNA polymerase, encoded by (bin_041_contig1124_1234_1635_+) or (bin_041_contig1124_1010_1195_+) or (bin_041_contig1166_3_266_+) or (bin_041_contig356_300_737_-) or (bin_041_contig735_3278_3424_+) or (bin_041_contig808_3122_3346_+) or (bin_041_contig596_2693_2926_+) or (bin_041_contig1124_1694_1906_+) or (bin_041_contig204_241_786_+) or (bin_041_contig616_2546_3031_-) or (bin_041_contig808_3621_3764_+) or (bin_041_contig1030_506_643_+) or (bin_041_contig204_2_184_+) or (bin_041_contig380_85_561_+) or (bin_041_contig231_667_1023_-) or (bin_041_contig808_3761_4240_+) or (bin_041_contig662_3677_4246_+) or (bin_041_contig602_2_796_+) or (bin_041_contig1030_1613_1924_+) or (bin_041_contig590_3395_3940_-) or (bin_041_contig706_405_704_-) or (bin_041_contig918_3216_4037_+) or (bin_041_contig918_4055_4711_+) or (bin_041_contig1124_387_1004_+) or (bin_041_contig616_1802_2251_-) or (bin_041_contig231_1890_2339_-) or (bin_041_contig1230_2_241_+) or (bin_041_contig231_1498_1893_-) or (bin_041_contig1030_1450_1578_+) or (bin_041_contig17_2989_3429_-) or (bin_041_contig596_2355_2696_+) or (bin_041_contig808_3387_3605_+) or (bin_041_contig1030_195_440_+) or (bin_041_contig1030_781_1023_+) or (bin_041_contig231_2415_2717_-) or (bin_041_contig706_3_392_-) or (bin_041_contig735_3638_3982_+) or (bin_041_contig1030_1074_1418_+) or (bin_041_contig620_2912_4063_-) or (bin_041_contig17_3419_3877_-).
- a deoxyribonucleic acid + H2O → a deoxyribonucleic acid + a 2'-deoxyribonucleoside 3'-monophosphate in the cytosol. RXN-15047, encoded by bin_041_contig1195_2814_3428_-.
- a 2'-deoxyribonucleoside 5'-triphosphate + a deoxyribonucleic acid → diphosphate + a deoxyribonucleic acid in the cytosol. RNA-directed DNA polymerase, encoded by (bin_041_contig320_3801_3983_-) or (bin_041_contig356_300_737_-) or (bin_041_contig735_3278_3424_+) or (bin_041_contig690_3263_5140_-) or (bin_041_contig918_3216_4037_+) or (bin_041_contig690_2589_3602_-) or (bin_041_contig690_2007_2282_-) or (bin_041_contig735_3638_3982_+) or (bin_041_contig380_85_561_+) or (bin_041_contig918_4055_4711_+).
- a [DNA ligase]-N6-(5'-adenylyl)-L-lysine + a 5'-phospho-[DNA] + 2 H+ → an adenosine-5'-diphospho-5'-[DNA] + a [DNA ligase]-L-lysine in the cytosol. RXN-17918, no gene assigned.
- an adenosine-5'-diphospho-5'-[DNA] + a [DNA]-3'-hydroxyl → a deoxyribonucleic acid + AMP + H+ in the cytosol. RXN-17919, no gene assigned.
- ATP + a [DNA ligase]-L-lysine → a [DNA ligase]-N6-(5'-adenylyl)-L-lysine + diphosphate + H+ in the cytosol. RXN-17917, no gene assigned.
- an oxidized [NapC protein] [extracellular] + e- [cytosol] → a reduced [NapC protein] [extracellular]. RXN-18581, no gene assigned.
- 2 H+ [cytosol] → 2 H+ [extracellular]. TRANS-RXN-218.cd, no gene assigned.
- a phosphate monoester + H2O → an alcohol + phosphate in the cytosol. ACID-PHOSPHATASE-RXN, encoded by (bin_041_contig644_2882_3283_-) or (bin_041_contig699_1711_1920_+) or (bin_041_contig644_3286_3471_-) or (bin_041_contig699_1331_1714_+) or (bin_041_contig699_702_1205_+).
- dCDP + H2O ⇌ dCMP + phosphate + H+ in the cytosol. nucleoside-diphosphatase, encoded by (bin_041_contig908_404_562_-) or (bin_041_contig908_576_770_-) or (bin_041_contig908_992_1276_-).
- L-threonine 3-O-phosphate + H+ ⇌ (R)-1-amino-2-propanol O-2-phosphate + CO2 in the cytosol. L-threonine-O-3-phosphate carboxy-lyase, encoded by (bin_041_contig1106_27_470_-) or (bin_041_contig1106_614_895_-).
- an ADP-sugar + H2O ⇌ AMP + an α-D-aldose 1-phosphate + 2 H+ in the cytosol. ADP-sugar diphosphatase, encoded by (bin_041_contig908_404_562_-) or (bin_041_contig908_576_770_-) or (bin_041_contig908_992_1276_-).
- ADP-D-ribose + H2O → AMP + D-ribofuranose 5-phosphate + 2 H+ in the cytosol. ADPribose ribophosphohydrolase, encoded by (bin_041_contig908_404_562_-) or (bin_041_contig908_576_770_-) or (bin_041_contig908_992_1276_-) or (bin_041_contig1270_1691_2071_+).
- GDP-4-dehydro-α-D-rhamnose + NADPH + H+ → GDP-β-L-fucose + NADP+ in the cytosol. GDP-4-keto-6-deoxy-D-mannose-3,5-epimerase-4-reductase, encoded by bin_041_contig632_3411_4193_+.
- a β-(1,4)-D-mannan + H2O → 2 a β-(1,4)-mannan oligosaccharide in the cytosol. 1,4-beta-D-mannan mannanohydrolase, encoded by (bin_041_contig494_85_1149_-) or (bin_041_contig501_2_664_+).
- S-adenosyl-L-methionine + a cytosine in DNA → a 5-methylcytosine in DNA + S-adenosyl-L-homocysteine + H+ in the cytosol. DNA (cytosine-5-)-methyltransferase, encoded by (bin_041_contig759_3049_3702_-) or (bin_041_contig631_3510_3884_+) or (bin_041_contig631_2819_3208_+) or (bin_041_contig631_3232_3372_+).
- dioxygen + an (S)-2-hydroxycarboxylate → hydrogen peroxide + a 2-oxo carboxylate in the cytosol. (S)-2-hydroxy-acid oxidase, encoded by (bin_041_contig293_1054_1206_+) or (bin_041_contig960_2_517_-) or (bin_041_contig293_1573_1851_+) or (bin_041_contig293_2206_2646_+).
- a 2-oxo carboxylate + H+ → an aldehyde + CO2 in the cytosol. 2-oxo-acid carboxy-lyase, encoded by (bin_041_contig975_3344_3640_-) or (bin_041_contig975_3963_4175_-) or (bin_041_contig975_3662_3925_-).
- ATP + H2O + H+ ⇌ ammonium + ITP in the cytosol. adenosine-phosphate deaminase, encoded by bin_041_contig169_4087_4455_+.
- H+ + AMP + H2O ⇌ IMP + ammonium in the cytosol. AMP aminohydrolase, encoded by bin_041_contig169_4087_4455_+.
- UDP-α-D-glucose + (Gro-P)n-Gro-P-ManNAc-GlcNAc-PP-undecaprenol ⇌ [(2-Glc)-Gro-P]n-Gro-P-ManNAc-GlcNAc-PP-undecaprenol + UDP + H+ in the cytosol. TEICHOICSYN5-RXN, encoded by (bin_041_contig795_177_596_+) or (bin_041_contig630_2690_4198_-) or (bin_041_contig795_676_1356_+) or (bin_041_contig795_2_259_+) or (bin_041_contig630_4195_4680_-) or (bin_041_contig630_4919_5632_-) or (bin_041_contig795_1398_1715_+).
- ADP + H2O + H+ ⇌ IDP + ammonium in the cytosol. adenosine-phosphate deaminase, encoded by bin_041_contig169_4087_4455_+.
- prephenate + NADP+ → 3-(4-hydroxyphenyl)pyruvate + CO2 + NADPH in the cytosol. Prephenate:NADP+ oxidoreductase(decarboxylating), encoded by (bin_041_contig849_3830_4138_-) or (bin_041_contig849_4577_4726_-) or (bin_041_contig849_4942_5169_-) or (bin_041_contig849_4191_4574_-).
- dioxygen + 4 H+ + 4 e- → 2 H2O in the cytosol. RXN0-5265, no gene assigned.
- ATP + a protein containing an (L-serine/L-threonine)-L-proline motif → ADP + a protein containing a phosphorylated (L-serine/L-threonine)-L-proline motif + H+ in the cytosol. 2.7.11.13-RXN, encoded by bin_041_contig169_1_381_+.
- ATP + a [mitogen-activated protein kinase]-L-tyrosine ⇌ a [mitogen-activated protein kinase] L-tyrosine phosphate + ADP + H+ in the cytosol. MAP kinase kinase, encoded by bin_041_contig169_1_381_+.
- ATP + a [mitogen-activated protein kinase]-L-threonine ⇌ a [mitogen-activated protein kinase] L-threonine phosphate + ADP + H+ in the cytosol. MAP kinase kinase, encoded by bin_041_contig169_1_381_+.
- 4 H+ [extracellular] → 4 H+ [cytosol]. RXN0-5267.cp, no gene assigned.
- dioxygen [extracellular] + 4 H+ [extracellular] + 4 e- [cytosol] → 2 H2O [extracellular]. RXN1YI0-21, no gene assigned.
- a tripeptidyl-peptidase I substrate + H2O → a peptide + a tripeptide + 2 H+ in the cytosol. TPP, encoded by (bin_041_contig628_2781_3056_-) or (bin_041_contig628_2285_2587_-).
- Se-methyl-L-selenocysteine + H2O → methaneselenol + pyruvate + ammonium in the cytosol. Se-methyl-L-selenocysteine methaneselenol-lyase (deaminating; pyruvate-forming), encoded by (bin_041_contig842_1203_1541_+) or (bin_041_contig842_1514_2089_+).
- a uracil in DNA + H2O → a DNA containing an apurinic/apyrimidinic site + uracil in the cytosol. UDG (ambiguous), encoded by bin_041_contig287_1791_2456_+.
- Se-methyl-Se-L-methionine + H2O → dimethyl selenide + 2-oxobutanoate + ammonium + H+ in the cytosol. RXN-11064, encoded by (bin_041_contig842_1203_1541_+) or (bin_041_contig842_1514_2089_+).
- uridine2605 in 23S rRNA → a pseudouridine2605 in 23S rRNA in the cytosol. 23S rRNA pseudouridine2605 synthase, encoded by bin_041_contig623_2775_3260_+.
- β-aspartyl dipeptide + H2O → L-aspartate + a proteinogenic amino acid in the cytosol. RXN0-3241, encoded by bin_041_contig623_213_641_+.
- N-β-aspartyl-L-arginine + H2O → L-aspartate + L-arginine in the cytosol. RXN-21711, encoded by bin_041_contig623_213_641_+.
- protoheme + geranylgeranyl diphosphate + H2O → ferroheme oP2 + diphosphate in the cytosol. RXN-20645, encoded by (bin_041_contig1027_2625_3248_-) or (bin_041_contig1216_410_808_-).
- protoheme + (2E,6E)-farnesyl diphosphate + H2O → ferroheme o + diphosphate in the cytosol. heme o biosynthesis, encoded by (bin_041_contig1027_2625_3248_-) or (bin_041_contig1216_410_808_-).
- 4-phosphooxy-L-threonine + NAD+ → 3-amino-1-hydroxyacetone 1-phosphate + CO2 + NADH in the cytosol. RXN-13179, encoded by (bin_041_contig662_1582_1890_-) or (bin_041_contig500_3915_4226_-) or (bin_041_contig500_3613_3864_-) or (bin_041_contig500_3193_3450_-) or (bin_041_contig662_2453_2635_-) or (bin_041_contig662_2133_2441_-) or (bin_041_contig662_1904_2197_-).
- a tRNA precursor with a 5' extension and a long 3' trailer + H2O → a tRNA precursor with a 5' extension + a ribonucleoside 5'-monophosphate in the cytosol. 5'-exoribonuclease (misleading), no gene assigned.
- a [peptide] with N-terminal β aspartate + H2O → L-aspartate + a peptide in the cytosol. beta-aspartyl dipeptidase, encoded by bin_041_contig623_213_641_+.
- N-acetyl-D-glucosaminyl-N-acetylmuramoyl-L-alanyl-D-glutamyl-6-carboxy-L-lysyl-D-alanine + H2O → N-acetyl-D-glucosaminyl-N-acetylmuramoyl-L-alanyl-D-glutamyl-6-carboxy-L-lysine + D-alanine in the cytosol. L-lysyl-D-alanine carboxypeptidase, encoded by (bin_041_contig623_705_1037_+) or (bin_041_contig623_1356_1610_+) or (bin_041_contig623_1138_1353_+).
- a nascent peptidoglycan with (L-alanyl-γ-D-glutamyl-meso-2,6-diaminopimeloyl-D-alanine) tetrapeptide + H2O → a nascent peptidoglycan with (L-alanyl-γ-D-glutamyl-meso-2,6-diaminopimelate) tripeptide + D-alanine in the cytosol. RXN-16664, encoded by (bin_041_contig623_705_1037_+) or (bin_041_contig623_1356_1610_+) or (bin_041_contig623_1138_1353_+).
- a [DNA]-3'-hydroxyl + H2O → a [DNA]-3'-hydroxyl + a 2'-deoxyribonucleoside 5'-monophosphate in the cytosol. 3.1.11.2-RXN, encoded by (bin_041_contig547_3052_3291_-) or (bin_041_contig547_3356_3628_-) or (bin_041_contig1095_3832_4131_-).
- a [protein]-L-tyrosine phosphate + H2O → phosphate + a [protein]-L-tyrosine in the cytosol. PPT-phosphatase, encoded by (bin_041_contig26_4654_4914_+) or (bin_041_contig698_3273_3455_-) or (bin_041_contig192_2846_3016_+) or (bin_041_contig705_1784_2044_-) or (bin_041_contig698_1984_2868_-) or (bin_041_contig607_3670_3858_+) or (bin_041_contig938_1091_1414_-) or (bin_041_contig26_4146_4472_+) or (bin_041_contig252_5308_6159_+) or (bin_041_contig252_4846_5097_+) or (bin_041_contig252_2201_4792_+) or (bin_041_contig938_624_1094_-) or (bin_041_contig698_2871_3227_-) or (bin_041_contig438_2829_3122_+) or (bin_041_contig705_1308_1772_-) or (bin_041_contig607_3304_3609_+).
- a [protein]-L-tyrosine + 2 dioxygen → topaquinone + hydrogen peroxide + H+ in the cytosol. RXN-16454, no gene assigned.
- ATP + a [protein]-L-tyrosine → ADP + a [protein]-L-tyrosine phosphate + H+ in the cytosol. 2.7.10.1-RXN, encoded by (bin_041_contig229_3415_3870_+) or (bin_041_contig691_3484_4434_-) or (bin_041_contig229_1512_3473_+) or (bin_041_contig761_1361_2614_+) or (bin_041_contig1005_372_1178_-) or (bin_041_contig1005_2322_2684_-) or (bin_041_contig169_1_381_+) or (bin_041_contig1005_1321_1563_-) or (bin_041_contig761_2774_2935_+) or (bin_041_contig1005_2712_2954_-) or (bin_041_contig1005_1710_2180_-) or (bin_041_contig761_3026_3205_+).
- a kinesin-microtubules complex + ATP + H2O → a kinesin-microtubules complex + ADP + phosphate + H+ in the cytosol. plus-end-directed microtubule motor, encoded by (bin_041_contig440_3171_3449_-) or (bin_041_contig440_3801_4052_-) or (bin_041_contig440_3482_3823_-) or (bin_041_contig440_4605_5051_-) or (bin_041_contig434_3052_4371_-).
- a kinesin-microtubules complex + ATP + H2O → a kinesin-microtubules complex + ADP + phosphate + H+ in the cytosol. minus-end-directed microtubule motor, encoded by (bin_041_contig712_2272_2913_-) or (bin_041_contig712_1301_1555_-) or (bin_041_contig712_1618_1788_-) or (bin_041_contig712_4138_4356_-) or (bin_041_contig712_836_985_-) or (bin_041_contig712_1_294_-) or (bin_041_contig712_2936_3280_-) or (bin_041_contig440_3171_3449_-) or (bin_041_contig712_218_487_-) or (bin_041_contig440_3801_4052_-) or (bin_041_contig440_3482_3823_-) or (bin_041_contig712_1878_2066_-) or (bin_041_contig440_4605_5051_-) or (bin_041_contig712_3412_3924_-).
- a [protein] (L-serine/L-threonine) phosphate + H2O → a [protein]-(L-serine/L-threonine) + phosphate in the cytosol. 3-hydroxy 3-methylglutaryl coenzymeA reductase phosphatase, encoded by (bin_041_contig252_2201_4792_+) or (bin_041_contig1081_2827_3975_-) or (bin_041_contig631_526_1161_-) or (bin_041_contig252_5308_6159_+) or (bin_041_contig252_4846_5097_+) or (bin_041_contig1081_2483_2749_-) or (bin_041_contig834_1385_1885_-) or (bin_041_contig1082_573_1304_-) or (bin_041_contig363_3363_3899_+) or (bin_041_contig363_2838_3350_+) or (bin_041_contig366_475_1014_-) or (bin_041_contig438_2829_3122_+) or (bin_041_contig928_2388_2726_-) or (bin_041_contig1082_89_814_-).
- ATP + a [protein]-(L-serine/L-threonine) → ADP + a [protein] (L-serine/L-threonine) phosphate + H+ in the cytosol. protein kinase, encoded by (bin_041_contig1267_3_836_+) or (bin_041_contig229_3415_3870_+) or (bin_041_contig702_2_1102_-) or (bin_041_contig1107_4190_4504_-) or (bin_041_contig99_6713_6925_-) or (bin_041_contig852_532_855_+) or (bin_041_contig226_2020_2829_-) or (bin_041_contig1077_4507_4917_-) or (bin_041_contig519_1729_1962_+) or (bin_041_contig823_3642_3971_+) or (bin_041_contig761_1361_2614_+) or (bin_041_contig1040_563_763_+) or (bin_041_contig519_2145_2750_+) or (bin_041_contig909_2160_3086_-) or (bin_041_contig229_1512_3473_+) or (bin_041_contig1077_2706_4496_-) or (bin_041_contig560_947_2143_-) or (bin_041_contig1197_3190_3681_+) or (bin_041_contig232_2_1297_-) or (bin_041_contig1005_2322_2684_-) or (bin_041_contig169_1_381_+) or (bin_041_contig750_60_749_-) or (bin_041_contig519_507_1109_+) or (bin_041_contig857_1429_2010_-) or (bin_041_contig827_3_824_+) or (bin_041_contig909_1197_1538_-) or (bin_041_contig1074_3909_4172_+) or (bin_041_contig625_660_1574_+) or (bin_041_contig226_2748_3608_-) or (bin_041_contig710_1273_1680_+) or (bin_041_contig761_3026_3205_+) or (bin_041_contig827_4504_4926_-) or (bin_041_contig1001_1767_3254_-) or (bin_041_contig625_1568_2278_+) or (bin_041_contig155_2494_3090_-) or (bin_041_contig852_2_184_+) or (bin_041_contig1077_2113_2685_-) or (bin_041_contig1074_3554_3886_+) or (bin_041_contig909_1768_2124_-) or (bin_041_contig1077_5357_5482_-) or (bin_041_contig823_3055_3636_+) or (bin_041_contig1001_2_1753_-) or (bin_041_contig67_2568_3566_-) or (bin_041_contig702_2491_3300_-) or (bin_041_contig226_1268_1783_-) or (bin_041_contig702_1227_2552_-) or (bin_041_contig1297_493_705_+) or (bin_041_contig561_66_1589_-) or (bin_041_contig99_6116_6406_-) or (bin_041_contig1077_22_2007_-) or (bin_041_contig857_863_1357_-) or (bin_041_contig1074_2880_3554_+) or (bin_041_contig232_1889_2287_-) or (bin_041_contig823_4153_4806_+) or (bin_041_contig1107_4622_5365_-) or (bin_041_contig1036_1991_3490_-) or (bin_041_contig1197_3672_4103_+) or (bin_041_contig1005_372_1178_-) or (bin_041_contig897_312_521_-) or (bin_041_contig857_298_765_-) or (bin_041_contig280_2402_4912_-) or (bin_041_contig1104_124_2274_+) or (bin_041_contig1075_2627_3178_+) or (bin_041_contig1005_1321_1563_-) or (bin_041_contig897_825_1124_-) or (bin_041_contig761_2774_2935_+) or (bin_041_contig1107_5888_6370_-) or (bin_041_contig1005_2712_2954_-) or (bin_041_contig1005_1710_2180_-) or (bin_041_contig823_1275_2888_+) or (bin_041_contig852_255_467_+) or (bin_041_contig519_1100_1723_+).
- a dolichyl β-D-mannosyl phosphate + a [protein]-(L-serine/L-threonine) → a dolichyl phosphate + a 3-O-(α-D-mannosyl)-(Ser/Thr)-[protein] + H+ in the cytosol. dolichol phosphomannose-protein mannosyltransferase, encoded by (bin_041_contig1064_1045_2973_+) or (bin_041_contig399_1066_1506_-) or (bin_041_contig399_1_537_-) or (bin_041_contig384_2906_4357_-) or (bin_041_contig605_3284_3694_-) or (bin_041_contig605_2892_3230_-) or (bin_041_contig605_693_2264_-).
- a fructan + H2O → β-D-fructofuranose + a fructan in the cytosol. 3.2.1.80-RXN, encoded by (bin_041_contig806_4686_4832_+) or (bin_041_contig806_4939_5262_+) or (bin_041_contig806_5317_5559_+).
- chitosan + H2O → D-glucosamine + chitosan in the cytosol. D-Mannitol:NAD+ 2-oxidoreductase, encoded by (bin_041_contig201_2_364_-) or (bin_041_contig1060_312_1691_-) or (bin_041_contig1060_3_209_-) or (bin_041_contig201_503_1009_-).
- UDP-α-D-glucuronate + N-acetyl-α-D-glucosaminyl-[hyaluronan] → β-D-glucuronosyl-[hyaluronan] + UDP in the cytosol. Alternating UDP-alpha-N-acetyl-D-glucosamine:beta-D-glucuronosyl-(1->3)-[nascent hyaluronan] 4-N-acetyl-beta-D-glucosaminyltransferase and UDP-alpha-D-glucuronate:N-acetyl-beta-D-glucosaminyl-(1->4)-[nascent hyaluronan] 3-beta-D-glucuronosyltransferase, encoded by (bin_041_contig1051_836_2047_+) or (bin_041_contig1051_613_876_+).
- UDP-N-acetyl-α-D-glucosamine + β-D-glucuronosyl-[hyaluronan] ⇌ N-acetyl-α-D-glucosaminyl-[hyaluronan] + UDP in the cytosol. Alternating UDP-alpha-N-acetyl-D-glucosamine:beta-D-glucuronosyl-(1->3)-[nascent hyaluronan] 4-N-acetyl-beta-D-glucosaminyltransferase and UDP-alpha-D-glucuronate:N-acetyl-beta-D-glucosaminyl-(1->4)-[nascent hyaluronan] 3-beta-D-glucuronosyltransferase, encoded by (bin_041_contig1051_836_2047_+) or (bin_041_contig1051_613_876_+).
- succinate [extracellular] + a plastoquinone [cytosol] → fumarate [extracellular] + a plastoquinol [cytosol]. RXN1YI0-14, encoded by (bin_041_contig9_717_2105_+) or (bin_041_contig783_526_948_-) or (bin_041_contig783_993_2438_-) or (bin_041_contig783_2_472_-).
- fumarate [extracellular] + 2 H+ [extracellular] + 2 e- [cytosol] → succinate [extracellular]. RXN1YI0-24, no gene assigned.
- 2-phospho-4-(cytidine 5'-diphospho)-2-C-methyl-D-erythritol ⇌ 2-C-methyl-D-erythritol-2,4-cyclodiphosphate + CMP in the cytosol. 2-Phospho-4-(cytidine 5'-diphospho)-2-C-methyl-D-erythritol, encoded by (bin_041_contig837_2_484_-) or (bin_041_contig57_3397_4074_+) or (bin_041_contig231_3443_3670_-) or (bin_041_contig57_4092_4556_+) or (bin_041_contig231_3172_3363_-).
- a 1,3-α-D-glucan + H2O → a 1,3-α-D-glucan + D-glucopyranose in the cytosol. 3.2.1.84-RXN, encoded by (bin_041_contig1296_496_2415_-) or (bin_041_contig371_482_3307_-) or (bin_041_contig1296_2_412_-).
- H+ + CTP + H2O → UTP + ammonium in the cytosol. CTP aminohydrolase, encoded by bin_041_contig756_226_564_-.
- ATP + UTP + ammonia → ADP + phosphate + CTP + H+ in the cytosol. UTP:ammonia ligase(ADP-forming), no gene assigned.
- CTP + 2 hydroxyl radical → 5-hydroxy-CTP + H2O in the cytosol. RXN0-7080, no gene assigned.
- H+ + 2-C-methyl-D-erythritol 4-phosphate + CTP ⇌ 4-(cytidine 5'-diphospho)-2-C-methyl-D-erythritol + diphosphate in the cytosol. CTP: 2-C-Methyl-D-erythritol 4-phosphate cytidylyltransferase, encoded by (bin_041_contig99_248_589_-) or (bin_041_contig57_4092_4556_+) or (bin_041_contig837_2_484_-) or (bin_041_contig57_3397_4074_+).
- 4-(cytidine 5'-diphospho)-2-C-methyl-D-erythritol + ATP ⇌ H+ + 2-phospho-4-(cytidine 5'-diphospho)-2-C-methyl-D-erythritol + ADP in the cytosol. ATP: 4-(Cytidine 5'-diphospho)-2-C-methyl-D-erythritol, encoded by (bin_041_contig820_76_555_+) or (bin_041_contig961_5703_6044_+) or (bin_041_contig961_5987_6373_+) or (bin_041_contig820_537_860_+).
- H+ + α-D-glucopyranose 1-phosphate + CTP ⇌ CDP-α-D-glucose + diphosphate in the cytosol. CTP:D-glucose-1-phosphate cytidylyltransferase, encoded by bin_041_contig490_1_762_-.
- a 1,3-β-D-glucan + H2O → a 1,3-β-D-glucan + D-glucopyranose in the cytosol. glucan endo-1,3-beta-D-glucosidase, encoded by bin_041_contig223_3_368_+.
- {β-D-GlcNAc-(1→4)-3-O-[L-Ala-γ-D-iGln-(6-N-Gly5)-L-Lys-D-Ala-D-Ala]-Mur2Ac}-PP-Und + a nascent peptidoglycan (S. aureus) → a nascent peptidoglycan (S. aureus) + di-trans,octa-cis-undecaprenyl diphosphate + H+ in the cytosol. RXN-22558, encoded by (bin_041_contig1149_536_2452_+) or (bin_041_contig1165_3_1211_+).
- {β-D-GlcNAc-(1→4)-3-O-[L-Ala-γ-D-iGln-(6-N-β-D-Asn)-L-Lys-D-Ala-D-Ala]-Mur2Ac}-PP-Und + a nascent peptidoglycan (E. faeciums) → a nascent peptidoglycan (E. faeciums) + di-trans,octa-cis-undecaprenyl diphosphate + H+ in the cytosol. RXN-22557, encoded by (bin_041_contig1149_536_2452_+) or (bin_041_contig1165_3_1211_+).
- a nascent peptidoglycan (E. faecium, tetrapeptide) + {β-D-GlcNAc-(1→4)-3-O-[L-Ala-γ-D-iGln-(6-N-β-D-Asn)-L-Lys-D-Ala]-Mur2Ac}-PP-Und → a nascent peptidoglycan (E. faecium, tetrapeptide) + di-trans,octa-cis-undecaprenyl diphosphate in the cytosol. RXN-22556, encoded by (bin_041_contig1149_536_2452_+) or (bin_041_contig1165_3_1211_+).
- 2 S-adenosyl-L-methionine + adenine2503 in 23S rRNA + 2 a reduced [2Fe-2S] ferredoxin → S-adenosyl-L-homocysteine + L-methionine + 5'-deoxyadenosine + a 2-methyladenine2503 in 23S rRNA + 2 an oxidized [2Fe-2S] ferredoxin in the cytosol. 23S rRNA (adenine2503-C2)-methyltransferase, encoded by (bin_041_contig186_2676_3635_-) or (bin_041_contig186_3716_3901_-).
- 2 an oxidized [2Fe-2S] ferredoxin + NADH → 2 a reduced [2Fe-2S] ferredoxin + NAD+ + H+ in the cytosol. ferredoxin-NAD+ reductase, encoded by (bin_041_contig688_3697_4095_-) or (bin_041_contig688_2796_3230_-) or (bin_041_contig688_3257_3586_-).
- nitrite + a reduced cytochrome c551 + 2 H+ → H2O + nitric oxide + an oxidized cytochrome c551 in the extracellular. RXN-15838, encoded by (bin_041_contig578_1193_2104_-) or (bin_041_contig728_677_1414_-).
- an oxidized cytochrome c551 [extracellular] + e- [cytosol] → a reduced cytochrome c551 [extracellular]. RXN-15953, no gene assigned.
- a phosphorylated phosphoglucosamine mutase + D-glucosamine 6-phosphate ⇌ glucosamine 1,6-diphosphate + a phosphoglucosamine mutase in the cytosol. RXN-16424, no gene assigned.
- glucosamine 1,6-diphosphate + a phosphoglucosamine mutase ⇌ α-D-glucosamine 1-phosphate + a phosphorylated phosphoglucosamine mutase in the cytosol. RXN0-7139, no gene assigned.
- a [protein]-L-glutamate-O5-methyl-ester + H2O → a [protein]-α-L-glutamate + methanol + H+ in the cytosol. CheB methylesterase, encoded by (bin_041_contig959_4712_4897_-) or (bin_041_contig1009_2669_2830_+).
- S-adenosyl-L-methionine + a [protein]-α-L-glutamate → S-adenosyl-L-homocysteine + a [protein]-L-glutamate-O5-methyl-ester in the cytosol. CHER-RXN, encoded by (bin_041_contig244_1_174_+) or (bin_041_contig959_4712_4897_-) or (bin_041_contig1009_2669_2830_+).
- chitin + H2O → chitin + N-Acetyl-D-glucosamine in the cytosol. D-Mannitol:NAD+ 2-oxidoreductase, encoded by (bin_041_contig868_3301_4269_-) or (bin_041_contig948_1162_1365_+) or (bin_041_contig948_2_820_+) or (bin_041_contig948_830_1090_+).
- ATP + an [RNA ligase]-L-lysine → a [DNA ligase]-N6-(5'-adenylyl)-L-lysine + diphosphate + H+ in the cytosol. RXN-17925, no gene assigned.
- a [DNA ligase]-N6-(5'-adenylyl)-L-lysine + a 5'-phospho-ribonucleoside-[RNA] + 2 H+ → a 5'-(5'-diphosphoadenosine)-(ribonucleoside)-[RNA] + an [RNA ligase]-L-lysine in the cytosol. RXN-17926, no gene assigned.
- an [RNA]-3'-hydroxyl + a 5'-(5'-diphosphoadenosine)-(ribonucleoside)-[RNA] → a ribonucleic acid + AMP + H+ in the cytosol. RXN-17927, no gene assigned.
- NADP+ + H+ + 2 a reduced ferredoxin [iron-sulfur] cluster ⇌ 2 an oxidized ferredoxin [iron-sulfur] cluster + NADPH in the extracellular. ferredoxin-NADP+ reductase, encoded by (bin_041_contig688_3697_4095_-) or (bin_041_contig688_2796_3230_-) or (bin_041_contig688_3257_3586_-).
- an oxidized ferredoxin [iron-sulfur] cluster [extracellular] + e- [cytosol] → a reduced ferredoxin [iron-sulfur] cluster [extracellular]. RXN-15468, no gene assigned.
- a methyl-esterified homogalacturonan → a methyl-esterified homogalacturonan + an oligosaccharide with 4-deoxy-6-O-methyl-α-D-galact-4-enuronate end in the cytosol. (1->4)-6-O-methyl-alpha-D-galacturonan lyase, encoded by bin_041_contig499_2608_3171_-.
- dioxygen [cytosol] + 4 a reduced cytochrome c6 [cytosol] + 8 H+ [cytosol] → 4 H+ [extracellular] + 4 an oxidized cytochrome c6 [cytosol] + 2 H2O [cytosol]. RXN-21237, encoded by (bin_041_contig1083_4630_4788_-) or (bin_041_contig1039_4322_4462_-) or (bin_041_contig43_2280_2543_+) or (bin_041_contig1039_3033_3197_-) or (bin_041_contig1264_3445_3585_+) or (bin_041_contig64_4127_4330_-) or (bin_041_contig1039_3198_3326_-).
- an oxidized cytochrome c6 + e- → a reduced cytochrome c6 in the cytosol. RXN1YI0-19, no gene assigned.
- 4 a reduced plastocyanin [cytosol] + dioxygen [extracellular] + 8 H+ [extracellular] → 4 H+ [cytosol] + 4 an oxidized plastocyanin [cytosol] + 2 H2O [extracellular]. RXN1YI0-22, encoded by (bin_041_contig1083_4630_4788_-) or (bin_041_contig1039_4322_4462_-) or (bin_041_contig43_2280_2543_+) or (bin_041_contig1039_3033_3197_-) or (bin_041_contig1264_3445_3585_+) or (bin_041_contig64_4127_4330_-) or (bin_041_contig1039_3198_3326_-).
- an oxidized plastocyanin + e- → a reduced plastocyanin in the cytosol. RXN-12647, no gene assigned.